filtered-Reactions.tbl (DriesClose/Validation-PaRMMoSaHN): pyruvate fermentation to hexanol (engineered)
Organism: an organism or community that the file does not name
6 reactions and 2 genes.

1. Butanoyl-CoA:(acceptor) 2,3-oxidoreductase (rxn00868_c0), EC 1.3.1.44
   H+ + NADH + Crotonyl-CoA -> NAD + Butyryl-CoA  (cytosol)
   Genes: KMAKEL_01520

2. trans-2-hexenoyl-CoA  reductase (NAD+) (rxn10010_c0), EC 1.3.1.44
   H+ + NADH + (2E)-Hexenoyl-CoA -> NAD + Hexanoyl-CoA  (cytosol)
   Genes: KMAKEL_01520

3. trans-2-enoyl-CoA reductase (NAD+) (rxn40585_c0), EC 1.3.1.44
   H+ + NADH + 4-methylpent-2-enoyl-CoA -> NAD + 4-methylpentanoyl-CoA  (cytosol)
   Genes: KMAKEL_01520

4. pyruvate ferredoxin oxidoreductase (rxn05938_c0), EC 1.2.7.1, 1.2.7.2
   CO2 + H+ + Acetyl-CoA + 2 Reducedferredoxin <-> Pyruvate + CoA + 2 Oxidizedferredoxin  (cytosol)
   Genes: KMAKEL_18850

5. PDH2 (rxn10951_c0), EC 1.2.7.1, 1.2.7.2
   Pyruvate + 2 H+ + CoA + FMN -> CO2 + Acetyl-CoA + FMNH2  (cytosol)
   Genes: KMAKEL_18850

6. 2-oxobutanoate:ferredoxin 2-oxidoreductase (CoA-propionylating) (rxn05940_c0), EC 1.2.7.1, 1.2.7.2
   CoA + 2-Oxobutyrate + 2 Oxidizedferredoxin -> CO2 + H+ + Propionyl-CoA + 2 Reducedferredoxin  (cytosol)
   Genes: KMAKEL_18850